Cysteine Metabolism in an organism or community that the file does not name
Subsystem of TgondiiRH (maureencarey/paradigm), a genome-scale metabolic model of an organism or community that the file does not name. It holds 4 reactions and 1 gene.
The model file names no subsystems; reactions are grouped by the subsystem or pathway that their identifiers have in BiGG, VMH, KEGG or MetaCyc, so a group may be only a fragment of its pathway.

reaction | equation | compartment | EC | gene rule | PMID
Sulfate adenyltransferase | ATP + GTP + H2O + Sulfate => Adenosine 5'-phosphosulfate + GDP + Phosphate + Diphosphate | cytoplasm | 2.7.7.4 | TogoCp15-t26_1-p1 | -
Adenylyl-sulfate kinase | Adenosine 5'-phosphosulfate + ATP => ADP + H+ + 3'-Phosphoadenylyl sulfate | cytoplasm | 2.7.1.25 | TogoCp15-t26_1-p1 | -
Cystathionine beta-lyase | Hydrogen sulfide [cytoplasm] + H+ [cytoplasm] + Ammonium [cytoplasm] + Pyruvate [cytoplasm] => L_Cysteine [cytosol] + H2O [cytoplasm] | several | 4.4.1.1, 4.4.1.28, 4.4.1.8 | - | -
3',5'-bisphosphate nucleotidase | H2O + Adenosine 3',5'-bisphosphate => AMP + Phosphate | cytoplasm | 3.1.3.7, 3.1.3.97 | - | -